One subsystem of AGORA2 Streptococcus pneumoniae GA47522, a genome-scale metabolic model of Streptococcus pneumoniae GA47522, version 2.01: 4 reactions and 2 genes.

1. L-Glutamate 5-Semialdehyde Dehydratase (Spontaneous)
   L-Glutamate 5-semialdehyde => 1-Pyrroline-5-carboxylate + H2O + H+  (cytosol)
   Rhea 28237; KEGG R03314; MetaNetX MNXR99897

2. ornithine carbamoyltransferase, EC 2.1.3.3
   Carbamoyl phosphate + Ornithine <=> L-citrulline + H+ + phosphate  (cytosol)
   Genes: 760840.3.2060_21.peg
   MetaNetX MNXR51003

3. Ornithine Decarboxylase, EC 4.1.1.17
   H+ + Ornithine => CO2 + Putrescine  (cytosol)
   Rhea 22967; KEGG R00670; MetaNetX MNXR102209

4. Spermidine Synthase, EC 2.5.1.16
   S-Adenosylmethioninamine + Putrescine => 5-Methylthioadenosine + H+ + Spermidine  (cytosol)
   Genes: CN63_RS06285
   KEGG R01920; MetaNetX MNXR95860

Subsystem: Urea cycle